Cell wall biosynthesis in Streptococcus agalactiae MRI Z1 219
Subsystem of AGORA2 Streptococcus agalactiae MRI Z1 219, a genome-scale metabolic model of Streptococcus agalactiae MRI Z1 219, version 2.01. It holds 61 reactions and 35 genes.

1. R07384
   CMP + 2 H+ + Plasmenylethanolamine ⇌ 1-Alkenyl-2-acylglycerol + CDP-ethanolamine(1-)  (cytosol)
   Genes: SAG0167_RS116575 or mraY [WP_000480020.1]
   MetaNetX MNXR17268

2. CDP-glycerol polyglycerophosphate glycerophosphotransferase
   N-Acetyl-beta-D-mannosaminyl-1,4-N-acetyl-D- glucosaminyldiphosphoundecaprenol + 45 CDPglycerol ⇌ 45 CMP + 45 H+ + Prenol-45n teichoic acid  (cytosol)
   MetaNetX MNXR28650

3. D-alanine-polyphosphoribitol ligase
   45 D-alanine + 45 ATP + Prenol-45n teichoic acid → 45 AMP + 45 H2O + 45 Diphosphate + Prenol-45n teichoic acid-alanine substituted  (cytosol)
   Genes: SAG0167_RS114175 and (dltC [WP_000351975.1] or SAG0167_RS114180) and SAG0167_RS114190 and SAG0167_RS114185
   MetaNetX MNXR28649

4. Teichoic acid D-alanine substituted export
   Peptidoglycan polymer (n-1 subunits) + Prenol-45n teichoic acid-alanine substituted ⇌ glycerol teichoic acid (n=45), linked, D-ala substituted + Undecaprenyl phosphate  (cytosol)
   MetaNetX MNXR28654

5. UDP-N-acetylglucosamine:undecaprenylphosphate N-acetylglucosamine -1-phosphate transferase, EC 2.7.8.33
   UDP-N-acetyl-alpha-D-glucosamine(2-) + Undecaprenyl phosphate → UMP + Undecaprenyl diphospho N-acetyl-glucosamine  (cytosol)
   Genes: SAG0167_RS121000
   MetaNetX MNXR81467

6. Minor teichoic acid synthesis (n=30)
   H2O + 30 UDP-N-acetyl-D-galactosamine(2-) + 30 UDPglucose ⇌ minor teichoic acid (acetylgalactosamine glucose phosphate, n=30) + 30 UDP + 30 UMP  (cytosol)
   MetaNetX MNXR84311

7. phospho-N-acetylmuramoyl-pentapeptide-transferase (gamma-glutamate), EC 2.7.8.13
   UDP-N-acetylmuramoyl-L-alanyl-gamma-D-glutamyl-L-lysyl-D-alanyl-D-alanine + Undecaprenyl phosphate → Undecaprenyl-diphospho-N-acetylmuramoyl-L-alanyl-gamma-D-glutamyl-L-lysyl-D-alanyl-D-alanine + UMP  (cytosol)
   Genes: mraY [WP_000480020.1] or SAG0167_RS116575
   MetaNetX MNXR55822

8. UDP-N-acetylglucosamine-N-acetylmuramyl-(pentapeptide)pyrophosphoryl-undecaprenol N-acetylglucosamine transferase, EC 2.4.1.227
   Undecaprenyl-diphospho-N-acetylmuramoyl-L-alanyl-gamma-D-glutamyl-L-lysyl-D-alanyl-D-alanine + UDP-N-acetyl-alpha-D-glucosamine(2-) → H+ + Undecaprenyl-diphospho-N-acetylmuramoyl-(N-acetylglucosamine)-L-alanyl-gamma-D-glutamyl-L-lysyl-D-alanyl-D-alanine + UDP  (cytosol)
   Genes: QOR44_RS02635 [WP_000516700.1] or SAG0167_RS115900
   MetaNetX MNXR55984

9. glutamine synthetase (uaaGgla), EC 6.3.1.2
   ATP + Ammonium + Undecaprenyl-diphospho-N-acetylmuramoyl-(N-acetylglucosamine)-L-alanyl-gamma-D-glutamyl-L-lysyl-D-alanyl-D-alanine → ADP + H+ + phosphate + Undecaprenyl-diphospho-N-acetylmuramoyl-(N-acetylglucosamine)-L-alanyl-D-isoglutaminyl-L-lysyl-D-alanyl-D-alanine  (cytosol)
   Genes: SAG0167_RS114055
   MetaNetX MNXR83020

10. phospho-N-acetylmuramoyl-pentapeptide-transferase (meso-2,6-diaminopimelate), EC 2.7.8.13
   Undecaprenyl phosphate + UDP-N-acetylmuramoyl-L-alanyl-D-glutamyl-meso-2,6-diaminopimeloyl-D-alanyl-D-alanine → Undecaprenyl-diphospho-N-acetylmuramoyl-L-alanyl-D-glutamyl-meso-2,6-diaminopimeloyl-D-alanyl-D-alanine + UMP  (cytosol)
   Genes: SAG0167_RS116575 or mraY [WP_000480020.1]
   MetaNetX MNXR4101

11. UDP-N-acetylglucosamine-N-acetylmuramyl-(pentapeptide)pyrophosphoryl-undecaprenol N-acetylglucosamine transferase, EC 2.4.1.227
   UDP-N-acetyl-alpha-D-glucosamine(2-) + Undecaprenyl-diphospho-N-acetylmuramoyl-L-alanyl-D-glutamyl-meso-2,6-diaminopimeloyl-D-alanyl-D-alanine → H+ + Undecaprenyl-diphospho-N-acetylmuramoyl-(N-acetylglucosamine)-L-ala-D-glu-meso-2,6-diaminopimeloyl-D-ala-D-ala + UDP  (cytosol)
   Genes: QOR44_RS02635 [WP_000516700.1] or SAG0167_RS115900
   MetaNetX MNXR55985

12. glutamine synthetase (uaagmda), EC 6.3.1.2
   ATP + Ammonium + Undecaprenyl-diphospho-N-acetylmuramoyl-(N-acetylglucosamine)-L-ala-D-glu-meso-2,6-diaminopimeloyl-D-ala-D-ala → ADP + H+ + phosphate + Undecaprenyl-diphospho-N-acetylmuramoyl-(N-acetylglucosamine)-L-alanyl-D-glutaminyl-meso-2,6-diaminopimeloyl-D-alanyl-D-alanine  (cytosol)
   Genes: SAG0167_RS114055
   MetaNetX MNXR83021

13. Peptidoglycan subunit synthesis
   Peptidoglycan polymer (n-1 subunits) + H+ + Undecaprenyl-diphospho-N-acetylmuramoyl-(N-acetylglucosamine)-L-ala-D-glu-meso-2,6-diaminopimeloyl-D-ala-D-ala → Peptidoglycan polymer (n subunits) + CO2 + Undecaprenyl diphosphate  (cytosol)
   Genes: SAG0167_RS115400 or SAG0167_RS116625 or SAG0167_RS120185
   MetaNetX MNXR67415

14. undecaprenyl-diphosphatase, EC 3.6.1.27
   H2O + Undecaprenyl diphosphate → H+ + phosphate + Undecaprenyl phosphate  (cytosol)
   Genes: WP_000905325.1 or SAG0167_RS120990
   MetaNetX MNXR55989

15. Teichoic acid glucose substituted export
   Peptidoglycan polymer (n-1 subunits) + Prenol-45n teichoic acid-glucose substituted ⇌ glycerol teichoic acid (n=45), linked, glucose substituted + Undecaprenyl phosphate  (cytosol)
   MetaNetX MNXR28653

16. Teichoic acid unsubstituted export
   Peptidoglycan polymer (n-1 subunits) + Prenol-45n teichoic acid ⇌ glycerol teichoic acid (n=45), linked, unsubstituted + Undecaprenyl phosphate  (cytosol)
   MetaNetX MNXR28652

17. Polyglycerol-phosphate alpha-glucosyltransferase
   Prenol-45n teichoic acid + 45 UDPglucose ⇌ 45 H+ + Prenol-45n teichoic acid-glucose substituted + 45 UDP  (cytosol)
   MetaNetX MNXR80491

18. Ethanolamine ammonia-lyase, EC 4.3.1.7
   Ethanolamine → Acetaldehyde + Ammonium  (cytosol)
   Genes: SAG0167_RS116905 or WP_000572890.1
   Rhea 15316; KEGG R00749; MetaNetX MNXR97968

19. glucosamine-1-phosphate N-acetyltransferase, EC 2.3.1.157
   Acetyl-CoA + D-Glucosamine 1-phosphate → N-Acetyl-D-glucosamine 1-phosphate + CoA + H+  (cytosol)
   Genes: 1154882.3.64_5_4.peg
   MetaNetX MNXR2417

20. glutamine synthetase (uaaAgld), EC 6.3.1.2
   ATP + Ammonium + Undecaprenyl-diphospho-N-acetylmuramoyl-(N-acetylglucosamine)-L-alanyl-D-glutamyl-L-lysyl-D-alanyl-D-alanine → ADP + H+ + phosphate + Undecaprenyl-diphospho-N-acetylmuramoyl-(N-acetylglucosamine)-L-alanyl-D-glutaminyl-L-lysyl-D-alanyl-D-alanine  (cytosol)
   Genes: SAG0167_RS114055
   MetaNetX MNXR83019

21. Hexadecanoyl(palmitoyl)-glycerol-3-phosphate O-acyltransferase
   Glycerol 3-phosphate + fa6coa,Iso-C16:0 CoA Isohexadecanoyl-CoA ⇌ 1-hexadecanoyl-sn-glycerol 3-phosphate + CoA  (cytosol)
   Genes: WP_001877125.1 or (SAG0167_RS120750 and SAG0167_RS115465)
   MetaNetX MNXR80496

22. isoheptadecanoyl-UDP-glucosyltransferase (monoglucosyl)
   1,2-Diisoheptadecanoyl-sn-glycerol + UDPglucose ⇌ H+ + Monoglucosyl-1,2 diisoheptadecanoylglycerol + UDP  (cytosol)
   MetaNetX MNXR80528

23. isoheptadecanoyl-UDP-glucosyltransferase (diglucosyl)
   Monoglucosyl-1,2 diisoheptadecanoylglycerol + UDPglucose ⇌ Diglucosyl-1,2 diisoheptadecanoylglycerol + H+ + UDP  (cytosol)
   MetaNetX MNXR80519

24. isoheptadecanoyl-lipoteichoic acid synthesis (n=24), linked, unsubstituted, EC 2.7.8.12
   24 CDPglycerol + Diglucosyl-1,2 diisoheptadecanoylglycerol ⇌ 24 CMP + 24 H+ + Isoheptadecanoyllipoteichoic acid (n=24), linked, unsubstituted  (cytosol)
   MetaNetX MNXR28749

25. Isoheptadecanoyl-lipoteichoic acid synthesis n=24 linked glucose substituted
   Isoheptadecanoyllipoteichoic acid (n=24), linked, unsubstituted + 24 UDPglucose ⇌ 24 H+ + Isoheptadecanoyllipoteichoic acid (n=24), linked, glucose substituted + 24 UDP  (cytosol)
   MetaNetX MNXR80537

26. Isoheptadecanoyl-lipoteichoic acid synthesis n=24 unlinked D-alanine substituted
   24 D-alanine + 24 ATP + Isoheptadecanoyllipoteichoic acid (n=24), linked, unsubstituted → 24 AMP + 24 H2O + Isoheptadecanoyllipoteichoic acid (n=24), linked, D-alanine substituted + 24 Diphosphate  (cytosol)
   Genes: SAG0167_RS114175
   MetaNetX MNXR28776

27. isoheptadecanoyl-lipoteichoic acid synthesis (n=24), linked, N-acetylglucosamine substituted, EC 2.7.8.-
   Isoheptadecanoyllipoteichoic acid (n=24), linked, unsubstituted + 24 UDP-N-acetyl-alpha-D-glucosamine(2-) ⇌ 24 H+ + Isoheptadecanoyllipoteichoic acid (n=24), linked, N-acetyl-D-glucosamine + 24 UDP  (cytosol)
   Genes: SAG0167_RS121000
   MetaNetX MNXR67457

28. phosphoglucosamine mutase, EC 5.4.2.10
   D-Glucosamine 1-phosphate ⇌ D-Glucosamine 6-phosphate  (cytosol)
   Genes: 1154882.3.1723_3.peg
   MetaNetX MNXR4183

29. Stearoyl-glycerol-3-phosphate O-acyltransferase
   Glycerol 3-phosphate + Stearoyl-CoA (n-C18:0CoA) → 1-octadecanoyl-sn-glycerol 3-phosphate + CoA  (cytosol)
   Genes: WP_001877125.1 or (SAG0167_RS115465 and SAG0167_RS120750)
   MetaNetX MNXR92341

30. Stearoyl-UDP-glucosyltransferase monoglucosyl
   1,2-Diacyl-sn-glycerol (dioctadecanoyl, n-C18:0) + UDPglucose → H+ + Monoglucosyl-1,2 distearoylglycerol + UDP  (cytosol)
   MetaNetX MNXR94335

31. Stearoyl-UDP-glucosyltransferase diglucosyl
   Monoglucosyl-1,2 distearoylglycerol + UDPglucose → Diglucosyl-1,2 distearoylglycerol + H+ + UDP  (cytosol)
   MetaNetX MNXR80518

32. stearoyl-lipoteichoic acid synthesis (n=24), linked, unsubstituted, EC 2.7.8.12
   24 CDPglycerol + Diglucosyl-1,2 distearoylglycerol ⇌ 24 CMP + 24 H+ + Stearoyllipoteichoic acid (n=24), linked, unsubstituted  (cytosol)
   MetaNetX MNXR28748

33. Stearoyl-lipoteichoic acsd synthesis n=24 linked glucose substituted
   Stearoyllipoteichoic acid (n=24), linked, unsubstituted + 24 UDPglucose ⇌ 24 H+ + Stearoyllipoteichoic acid (n=24), linked, glucose substituted + 24 UDP  (cytosol)
   MetaNetX MNXR80536

34. Stearoyl-lipoteichoic acid synthesis n=24 unlinked D-alanine substituted
   24 D-alanine + 24 ATP + Stearoyllipoteichoic acid (n=24), linked, unsubstituted → 24 AMP + 24 H2O + 24 Diphosphate + Stearoyllipoteichoic acid (n=24), linked, D-alanine substituted  (cytosol)
   Genes: SAG0167_RS114175
   MetaNetX MNXR28775

35. stearoyl-lipoteichoic acid synthesis (n=24), linked, N-acetylglucosamine substituted, EC 2.7.8.-
   Stearoyllipoteichoic acid (n=24), linked, unsubstituted + 24 UDP-N-acetyl-alpha-D-glucosamine(2-) ⇌ 24 H+ + Stearoyllipoteichoic acid (n=24), linked, N-acetyl-D-glucosamine + 24 UDP  (cytosol)
   Genes: SAG0167_RS121000
   MetaNetX MNXR67456

36. Tetradecanoyl-CoA(myristoyl)-glycerol-3-phosphate O-acyltransferase
   Glycerol 3-phosphate + Tetradecanoyl-CoA (n-C14:0CoA) ⇌ 1-tetradecanoyl-sn-glycerol 3-phosphate + CoA  (cytosol)
   Genes: WP_001877125.1 or (SAG0167_RS115465 and SAG0167_RS120750)
   MetaNetX MNXR28660

37. DTDP-4-Dehydrorhamnose 3, 5-Epimerase, EC 5.1.3.13
   dTDP-4-dehydro-6-deoxy-alpha-D-glucose(2-) → dTDP-4-dehydro-6-deoxy-L-mannose(2-)  (cytosol)
   Genes: WP_000139158.1 or SAG0167_RS112580
   MetaNetX MNXR74752

38. anteisoheptadecanoyl-lipoteichoic acid synthesis (n=24), linked, unsubstituted, EC 2.7.8.12
   24 CDPglycerol + Diglucosyl-1,2 dianteisoheptadecanoylglycerol ⇌ Anteisoheptadecanoyllipoteichoic acid (n=24), linked, unsubstituted + 24 CMP + 24 H+  (cytosol)
   MetaNetX MNXR28750

39. Anteisoheptadecanoyl-lipoteichoic acid synthesis n=24 linked glucose substituted
   Anteisoheptadecanoyllipoteichoic acid (n=24), linked, unsubstituted + 24 UDPglucose ⇌ Anteisoheptadecanoyllipoteichoic acid (n=24), linked, glucose substituted + 24 H+ + 24 UDP  (cytosol)
   MetaNetX MNXR80538

40. Anteisoheptadecanoyl-lipoteichoic acid synthesis n=24 unlinked D-alanine substituted
   Anteisoheptadecanoyllipoteichoic acid (n=24), linked, unsubstituted + 24 D-alanine + 24 ATP → Anteisoheptadecanoyllipoteichoic acid (n=24), linked, D-alanine substituted + 24 AMP + 24 H2O + 24 Diphosphate  (cytosol)
   Genes: SAG0167_RS114175
   MetaNetX MNXR28777

41. anteisoheptadecanoyl-lipoteichoic acid synthesis (n=24), linked, N-acetylglucosamine substituted, EC 2.7.8.-
   Anteisoheptadecanoyllipoteichoic acid (n=24), linked, unsubstituted + 24 UDP-N-acetyl-alpha-D-glucosamine(2-) ⇌ Anteisoheptadecanoyllipoteichoic acid (n=24), linked, N-acetyl-D-glucosamine + 24 H+ + 24 UDP  (cytosol)
   Genes: SAG0167_RS121000
   MetaNetX MNXR67458

42. Myristoyl-lipoteichoic acid synthesis n=24 unlinked D-alanine substituted
   24 D-alanine + 24 ATP + Myristoyllipoteichoic acid (n=24), linked, unsubstituted → 24 AMP + 24 H2O + Myristoyllipoteichoic acid (n=24), linked, D-alanine substituted + 24 Diphosphate  (cytosol)
   Genes: SAG0167_RS114175
   MetaNetX MNXR94336

43. Palmitoyl-lipoteichoic acid synthesis n=24 unlinked D-alanine substituted
   24 D-alanine + 24 ATP + Palmitoyllipoteichoic acid (n=24), linked, unsubstituted → 24 AMP + 24 H2O + Palmitoyllipoteichoic acid (n=24), linked, D-alanine substituted + 24 Diphosphate  (cytosol)
   Genes: SAG0167_RS114175
   MetaNetX MNXR28773

44. Anteisopentadecanoyl-lipoteichoic acid synthesis n=24 unlinked D-alanine substituted
   Anteisopentadecanoyllipoteichoic acid (n=24), linked, unsubstituted + 24 D-alanine + 24 ATP → Anteisopentadecanoyllipoteichoic acid (n=24), linked, D-alanine substituted + 24 AMP + 24 H2O + 24 Diphosphate  (cytosol)
   Genes: SAG0167_RS114175
   MetaNetX MNXR80543

45. Isotetradecanoyl-lipoteichoic acid synthesis n=24 unlinked D-alanine substituted
   24 D-alanine + 24 ATP + Isotetradecanoyllipoteichoic acid (n=24), linked, unsubstituted → 24 AMP + 24 H2O + Isotetradecanoyllipoteichoic acid (n=24), linked, D-alanine substituted + 24 Diphosphate  (cytosol)
   Genes: SAG0167_RS114175
   MetaNetX MNXR28778

46. Isopentadecanoyl-lipoteichoic acid synthesis n=24 unlinked D-alanine substituted
   24 D-alanine + 24 ATP + Isopentadecanoyllipoteichoic acid (n=24), linked, unsubstituted → 24 AMP + 24 H2O + Isopentadecanoyllipoteichoic acid (n=24), linked, D-alanine substituted + 24 Diphosphate  (cytosol)
   Genes: SAG0167_RS114175
   MetaNetX MNXR28779

47. Isohexadecanoyl-lipoteichoic acid synthesis n=24 unlinked D-alanine substituted
   24 D-alanine + 24 ATP + Isohexadecanoyllipoteichoic acid (n=24), linked, unsubstituted → 24 AMP + 24 H2O + Isohexadecanoyllipoteichoic acid (n=24), linked, D-alanine substituted + 24 Diphosphate  (cytosol)
   Genes: SAG0167_RS114175
   MetaNetX MNXR28781

48. myristoyl-lipoteichoic acid synthesis (n=24), linked, N-acetylglucosamine substituted, EC 2.7.8.-
   Myristoyllipoteichoic acid (n=24), linked, unsubstituted + 24 UDP-N-acetyl-alpha-D-glucosamine(2-) ⇌ 24 H+ + Myristoyllipoteichoic acid (n=24), linked, N-acetyl-D-glucosamine + 24 UDP  (cytosol)
   Genes: SAG0167_RS121000
   MetaNetX MNXR67455

49. palmitoyl-lipoteichoic acid synthesis (n=24), linked, N-acetylglucosamine substituted, EC 2.7.8.-
   Palmitoyllipoteichoic acid (n=24), linked, unsubstituted + 24 UDP-N-acetyl-alpha-D-glucosamine(2-) ⇌ 24 H+ + Palmitoyllipoteichoic acid (n=24), linked, N-acetyl-D-glucosamine + 24 UDP  (cytosol)
   Genes: SAG0167_RS121000
   MetaNetX MNXR67454

50. anteisopentadecanoyl-lipoteichoic acid synthesis (n=24), linked, N-acetylglucosamine substituted, EC 2.7.8.-
   Anteisopentadecanoyllipoteichoic acid (n=24), linked, unsubstituted + 24 UDP-N-acetyl-alpha-D-glucosamine(2-) ⇌ Anteisopentadecanoyllipoteichoic acid (n=24), linked, N-acetyl-D-glucosamine + 24 H+ + 24 UDP  (cytosol)
   Genes: SAG0167_RS121000
   MetaNetX MNXR67461

51. isotetradecanoyl-lipoteichoic acid synthesis (n=24), linked, N-acetylglucosamine substituted, EC 2.7.8.-
   Isotetradecanoyllipoteichoic acid (n=24), linked, unsubstituted + 24 UDP-N-acetyl-alpha-D-glucosamine(2-) ⇌ 24 H+ + Isotetradecanoyllipoteichoic acid (n=24), linked, N-acetyl-D-glucosamine + 24 UDP  (cytosol)
   Genes: SAG0167_RS121000
   MetaNetX MNXR67459

52. isopentadecanoyl-lipoteichoic acid synthesis (n=24), linked, N-acetylglucosamine substituted, EC 2.7.8.-
   Isopentadecanoyllipoteichoic acid (n=24), linked, unsubstituted + 24 UDP-N-acetyl-alpha-D-glucosamine(2-) ⇌ 24 H+ + Isopentadecanoyllipoteichoic acid (n=24), linked, N-acetyl-D-glucosamine + 24 UDP  (cytosol)
   Genes: SAG0167_RS121000
   MetaNetX MNXR67460

53. isohexadecanoyl-lipoteichoic acid synthesis (n=24), linked, N-acetylglucosamine substituted, EC 2.7.8.-
   Isohexadecanoyllipoteichoic acid (n=24), linked, unsubstituted + 24 UDP-N-acetyl-alpha-D-glucosamine(2-) ⇌ 24 H+ + Isohexadecanoyllipoteichoic acid (n=24), linked, N-acetyl-D-glucosamine + 24 UDP  (cytosol)
   Genes: SAG0167_RS121000
   MetaNetX MNXR67462

54. UDP-N-acetylenolpyruvoylglucosamine reductase, EC 1.1.1.158
   H+ + NADPH + UDP-N-acetyl-3-O-(1-carboxyvinyl)-D-glucosamine → NADP+ + UDP-N-acetylmuramate  (cytosol)
   Genes: murB [WP_000598027.1] or SAG0167_RS117140
   MetaNetX MNXR55988

55. UDP-N-acetylmuramoyl-L-alanine synthetase, EC 6.3.2.8
   L-alanine + ATP + UDP-N-acetylmuramate → ADP + H+ + phosphate + UDP-N-acetylmuramoyl-L-alanine  (cytosol)
   Genes: SAG0167_RS113305
   MetaNetX MNXR55986

56. UDP-N-acetylmuramoyl-L-alanyl-D-glutamate synthetase, EC 6.3.2.9
   ATP + D-Glutamate + UDP-N-acetylmuramoyl-L-alanine → ADP + H+ + phosphate + UDP-N-acetylmuramoyl-L-alanyl-D-glutamate  (cytosol)
   Genes: WP_000849675.1 or SAG0167_RS115905
   MetaNetX MNXR5205

57. UDP-N-acetylmuramoyl-L-alanyl-D-glutamate:L-lysine ligase
   ATP + L-lysine + UDP-N-acetylmuramoyl-L-alanyl-D-glutamate ⇌ ADP + H+ + phosphate + UDP-N-acetylmuramoyl-L-alanyl-alpha-D-glutamyl-L-lysine  (cytosol)
   Genes: WP_000412413.1 or SAG0167_RS118895

58. UDP-N-acetylmuramoyl-L-alanyl-D-glutamyl-meso-2,6-diaminopimelate synthetase, EC 6.3.2.13
   meso-2,6-Diaminoheptanedioate + ATP + UDP-N-acetylmuramoyl-L-alanyl-D-glutamate → ADP + H+ + phosphate + UDP-N-acetylmuramoyl-L-alanyl-D-gamma-glutamyl-meso-2,6-diaminopimelate  (cytosol)
   MetaNetX MNXR5186

59. UDP-N-acetylmuramoyl-L-alanyl-D-glutamyl-meso-2,6-diaminopimeloyl-D-alanyl-D-alanine synthetase, EC 6.3.2.15
   D-Alanyl-D-alanine + ATP + UDP-N-acetylmuramoyl-L-alanyl-D-gamma-glutamyl-meso-2,6-diaminopimelate → ADP + H+ + phosphate + UDP-N-acetylmuramoyl-L-alanyl-D-glutamyl-meso-2,6-diaminopimeloyl-D-alanyl-D-alanine  (cytosol)
   MetaNetX MNXR5251

60. Undecaprenyl diphosphate synthase, EC 2.5.1.31
   Farnesyl diphosphate + 8 Isopentenyl diphosphate → 8 Diphosphate + Undecaprenyl diphosphate  (cytosol)
   Genes: SAG0167_RS114500
   MetaNetX MNXR55990

61. URFGTT, EC 2.1.1.-
   2-Octaprenyl-6-methoxy-1,4-benzoquinone + S-Adenosyl-L-methionine → 2-Octaprenyl-3-methyl-6-methoxy-1,4-benzoquinone + S-Adenosyl-L-homocysteine + H+  (cytosol)
   Genes: 1154882.3.1029_13.peg or 1154882.3.1031_13.peg
   MetaNetX MNXR56039

Genes: SAG0167_RS121000, SAG0167_RS114175, dltC, SAG0167_RS114180, SAG0167_RS114190, SAG0167_RS114185, WP_000412413.1, SAG0167_RS118895, SAG0167_RS116575, mraY, SAG0167_RS116905, WP_000572890.1, 1154882.3.64_5_4.peg, SAG0167_RS114055, WP_001877125.1, SAG0167_RS120750, SAG0167_RS115465, SAG0167_RS115400, SAG0167_RS116625, SAG0167_RS120185, 1154882.3.1723_3.peg, WP_000139158.1, SAG0167_RS112580, QOR44_RS02635, SAG0167_RS115900, WP_000849675.1, SAG0167_RS115905, SAG0167_RS113305, murB, SAG0167_RS117140, WP_000905325.1, SAG0167_RS120990, SAG0167_RS114500, 1154882.3.1029_13.peg, 1154882.3.1031_13.peg